One subsystem of KBase model GCF_000219725.1, a genome-scale metabolic model of Gracilinema caldarium DSM 7334: 11 reactions and 11 genes.
The model file names no subsystems; reactions are grouped by the subsystem or pathway that their identifiers have in BiGG, VMH, KEGG or MetaCyc, so a group may be only a fragment of its pathway.

1. ATP:D-ribulose 5-phosphotransferase, EC 2.7.1.16, 2.7.1.47
   ATP + D-Ribulose ⇌ ADP + H+ + D-Ribulose5-phosphate  (cytosol)
   Genes: SPICA_RS00280
   KEGG R01526

2. L-Arabinose aldose-ketose-isomerase, EC 5.3.1.4
   L-Arabinose ⇌ L-Ribulose  (cytosol)
   Genes: SPICA_RS14270
   KEGG R01761

3. ATP:L-ribulose 5-phosphotransferase, EC 2.7.1.16
   ATP + L-Ribulose ⇌ ADP + H+ + L-ribulose-5-phosphate  (cytosol)
   Genes: SPICA_RS00280
   KEGG R02439

4. L-ribulose-5-phosphate 4-epimerase, EC 5.1.3.4
   L-ribulose-5-phosphate ⇌ D-Xylulose5-phosphate  (cytosol)
   Genes: SPICA_RS14265
   KEGG R05850

5. ATP:D-xylulose 5-phosphotransferase, EC 2.7.1.17
   ATP + D-Lyxulose ⇌ ADP + H+ + D-Xylulose5-phosphate  (cytosol)
   Genes: SPICA_RS00245 and SPICA_RS13900
   KEGG R01639

6. D-xylose aldose-ketose-isomerase, EC 5.3.1.5
   Xylose ⇌ D-Lyxulose  (cytosol)
   Genes: SPICA_RS13895
   KEGG R01432

7. UTP:alpha-D-glucose-1-phosphate uridylyltransferase, EC 2.7.7.9
   UTP + Glucose-1-phosphate ⇌ PPi + UDP-glucose  (cytosol)
   Genes: SPICA_RS10645
   KEGG R00289

8. D-Galacturonate aldose-ketose-isomerase, EC 5.3.1.12
   D-Galacturonate ⇌ D-Tagaturonate  (cytosol)
   Genes: SPICA_RS03185
   KEGG R01983

9. D-Mannonate:NAD+ 5-oxidoreductase, EC 1.1.1.57
   NAD + D-Mannonate ⇌ NADH + H+ + D-Fructuronate  (cytosol)
   Genes: SPICA_RS00330 and SPICA_RS03070
   KEGG R02454

10. D-glucuronate aldose-ketose-isomerase, EC 5.3.1.12
   Glucuronate ⇌ D-Fructuronate  (cytosol)
   Genes: SPICA_RS03185
   KEGG R01482

11. D-mannonate hydro-lyase, EC 4.2.1.8
   D-Mannonate → H2O + 2-keto-3-deoxygluconate  (cytosol)
   Genes: SPICA_RS03045
   KEGG R05606

Genes: SPICA_RS00245, SPICA_RS13900, SPICA_RS14265, SPICA_RS00280, SPICA_RS14270, SPICA_RS13895, SPICA_RS10645, SPICA_RS03185, SPICA_RS00330, SPICA_RS03070, SPICA_RS03045

Subsystem: Pentose and glucuronate interconversions